1-Acyl-sn-glycero-3-phosphoethanolamine (N-C16:0) metabolism (SMP0711318)

Organism: Mesoplasma florum L1
Category: Metabolite Pathway / Metabolic
Propagated by homology from SMP0653487

Summary
The metabolism of 1-Acyl-sn-glycero-3-phosphoethanolamine compounds represents a tightly coordinated sequence of biosynthetic and degradative processes that connect lipid metabolism with central carbon pathways such as glycolysis. The pathway typically begins with the formation of glycerol 3-phosphate, generated through the NADPH-dependent reduction of dihydroxyacetone phosphate (DHAP) by glycerol-3-phosphate dehydrogenase, linking the lipid pathway to glycolytic intermediates. This glycerol 3-phosphate then serves as a foundational scaffold for phospholipid biosynthesis. In the first acylation step, glycerol-3-phosphate acyltransferase transfers an acyl group from a corresponding acyl-CoA (such as lauroyl-, myristoyl-, or palmitoyl-CoA) to the sn-1 position, producing a lysophosphatidic acid (LysoPA) species. A second acyl chain, typically unsaturated, is added at the sn-2 position by 1-acylglycerol-3-phosphate O-acyltransferase, forming a fully acylated phosphatidic acid (PA). This PA is then activated by CDP-diglyceride synthetase using cytidine triphosphate (CTP) to yield CDP-diacylglycerol (CDP-DG), a key intermediate in the biosynthesis of phospholipids. Through the action of phosphatidylserine synthase, L-serine is incorporated to form phosphatidylserine (PS), which is subsequently decarboxylated by phosphatidylserine decarboxylase to produce phosphatidylethanolamine (PE). This PE can then undergo N-acylation of its ethanolamine headgroup, catalyzed by phospholipase A1, which transfers an additional acyl group (often saturated) from an acyl-CoA to form 1-Acyl-sn-glycero-3-phosphoethanolamine (N-acyl-PE). At this point, the N-acyl-PE molecule may function as a membrane-associated signaling or structural lipid. However, it can also be routed back into central metabolism. Glycerophosphoryl diester phosphodiesterase hydrolyzes the compound to yield 1-acyl-sn-glycerol 3-phosphate, ethanolamine, and a proton. The liberated ethanolamine is further catabolized by ethanolamine ammonia-lyase, which converts it into acetaldehyde and ammonia. Acetaldehyde is then oxidized by acetaldehyde dehydrogenase in the presence of NAD⁺ and Coenzyme A to form acetyl-CoA, a core metabolic intermediate that feeds directly into the TCA cycle or glycolysis via the acetyl-CoA.